One subsystem of Lactobacillus paracasei strain DPC4206 (Tjmoutinho/Lactobacillus), a genome-scale metabolic model of Lacticaseibacillus paracasei: 52 reactions and 42 genes.
The model file names no subsystems; reactions are grouped by the subsystem or pathway that their identifiers have in BiGG, VMH, KEGG or MetaCyc, so a group may be only a fragment of its pathway.

- H2O + ATP => ADP + Phosphate + H+ in the cytosol. ATP phosphohydrolase (protein-secreting) (EC 3.6.1.15, 3.6.1.3, 3.6.1.5), encoded by 1597__SBML_DOTqSBML_DOT__peg_._2401 or 1597__SBML_DOTqSBML_DOT__peg_._2896.
- H2O + Guanosine 3',5'-bis(diphosphate) => PPi + GDP in the cytosol. guanosine-3',5'-bis(diphosphate) 3'-diphosphohydrolase (EC 3.1.7.2), encoded by 1597__SBML_DOTqSBML_DOT__peg_._1942.
- ATP + AMP + H+ <=> 2 ADP in the cytosol. ATP:AMP phosphotransferase (EC 2.7.4.3), encoded by 1597__SBML_DOTqSBML_DOT__peg_._2743.
- GTP + trdrd => H2O + dGTP + trdox in the cytosol. 2'-Deoxyguanosine 5'-triphosphate:oxydized-thioredoxin 2'-oxidoreductase (EC 1.17.4.2), encoded by 1597__SBML_DOTqSBML_DOT__peg_._103.
- ATP + dGDP <=> ADP + dGTP in the cytosol. ATP:dGDP phosphotransferase (EC 2.7.4.6), encoded by 1597__SBML_DOTqSBML_DOT__peg_._931.
- ATP + Deoxyguanosine <=> ADP + H+ + dGMP in the cytosol. ATP:deoxyguanosine 5'-phosphotransferase (EC 2.7.1.113), encoded by (1597__SBML_DOTqSBML_DOT__peg_._1450 and 1597__SBML_DOTqSBML_DOT__peg_._1450) or 1597__SBML_DOTqSBML_DOT__peg_._1450.
- ATP + H+ + dGMP <=> ADP + dGDP in the cytosol. ATP:(d)GMP phosphotransferase (EC 2.7.4.12, 2.7.4.8), encoded by 1597__SBML_DOTqSBML_DOT__peg_._2045 or 1597__SBML_DOTqSBML_DOT__peg_._2045.
- H2O + L-Glutamine + PRPP => PPi + L-Glutamate + H+ + 5-Phosphoribosylamine in the cytosol. 5-phosphoribosylamine:diphosphate phospho-alpha-D-ribosyltransferase (glutamate-amidating) (EC 2.4.2.14), encoded by 1597__SBML_DOTqSBML_DOT__peg_._2170 or 1597__SBML_DOTqSBML_DOT__peg_._49.
- ATP + Glycine + 5-Phosphoribosylamine => ADP + Phosphate + H+ + GAR in the cytosol. 5-Phospho-D-ribosylamine:glycine ligase (ADP-forming) (EC 6.3.4.13), encoded by 1597__SBML_DOTqSBML_DOT__peg_._2166.
- 10-Formyltetrahydrofolate + GAR <=> H+ + Tetrahydrofolate + N-Formyl-GAR in the cytosol. 10-Formyltetrahydrofolate:5'-phosphoribosylglycinamide formyltransferase (EC 2.1.2.2), encoded by 1597__SBML_DOTqSBML_DOT__peg_._2168 or 1597__SBML_DOTqSBML_DOT__peg_._2168.
- 10-Formyltetrahydrofolate + AICAR <=> Tetrahydrofolate + FAICAR in the cytosol. 10-Formyltetrahydrofolate:5'-phosphoribosyl-5-amino-4-imidazolecarboxamide formyltransferase (EC 2.1.2.3), encoded by 1597__SBML_DOTqSBML_DOT__peg_._2167 and 1597__SBML_DOTqSBML_DOT__peg_._2167.
- H2O + IMP <=> FAICAR in the cytosol. IMP 1,2-hydrolase (decyclizing) (EC 2.1.2.3, 3.5.4.10), encoded by 1597__SBML_DOTqSBML_DOT__peg_._2167 and 1597__SBML_DOTqSBML_DOT__peg_._2167.
- H2O + ATP + L-Glutamine + N-Formyl-GAR => ADP + Phosphate + L-Glutamate + H+ + 5'-Phosphoribosylformylglycinamidine in the cytosol. 5'-Phosphoribosylformylglycinamide:L-glutamine amido-ligase (ADP-forming) (EC 6.3.5.3), encoded by 1597__SBML_DOTqSBML_DOT__peg_._2171 and 1597__SBML_DOTqSBML_DOT__peg_._2172 and 1597__SBML_DOTqSBML_DOT__peg_._2173.
- ATP + 5'-Phosphoribosylformylglycinamidine <=> ADP + Phosphate + H+ + AIR in the cytosol. 2-(Formamido)-N1-(5-phosphoribosyl)acetamidine cyclo-ligase (ADP-forming) (EC 6.3.3.1), encoded by 1597__SBML_DOTqSBML_DOT__peg_._2169 or 1597__SBML_DOTqSBML_DOT__peg_._2169.
- ATP + GDP <=> ADP + GTP in the cytosol. ATP:GDP phosphotransferase (EC 2.7.4.6), encoded by 1597__SBML_DOTqSBML_DOT__peg_._931.
- Phosphate + Guanosine <=> Guanine + Ribose 1-phosphate in the cytosol. guanosine:phosphate alpha-D-ribosyltransferase (EC 2.4.2.1, 2.4.2.15), encoded by 1597__SBML_DOTqSBML_DOT__peg_._291.
- PRPP + Guanine => PPi + H+ + GMP in the cytosol. GMP:diphosphate 5-phospho-alpha-D-ribosyltransferase (EC 2.4.2.22, 2.4.2.7, 2.4.2.8), encoded by 1597__SBML_DOTqSBML_DOT__peg_._2792.
- NADPH + 2 H+ + GMP => NADP + NH3 + IMP in the cytosol. inosine-5'-phosphate:NADP+ oxidoreductase (aminating) (EC 1.6.6.8, 1.7.1.7), encoded by 1597__SBML_DOTqSBML_DOT__peg_._1062.
- GTP + L-Aspartate + IMP => Phosphate + GDP + 2 H+ + Adenylosuccinate in the cytosol. IMP:L-aspartate ligase (GDP-forming) (EC 6.3.4.4), encoded by 1597__SBML_DOTqSBML_DOT__peg_._92.
- Adenylosuccinate <=> AMP + Fumarate in the cytosol. N6-(1,2-dicarboxyethyl)AMP AMP-lyase (fumarate-forming) (EC 4.3.2.2), encoded by 1597__SBML_DOTqSBML_DOT__peg_._1291 or 1597__SBML_DOTqSBML_DOT__peg_._1291.
- SAICAR <=> H+ + Fumarate + AICAR in the cytosol. 1-(5'-Phosphoribosyl)-5-amino-4-(N-succinocarboxamide)-imidazole AMP-lyase (EC 4.3.2.2), encoded by 1597__SBML_DOTqSBML_DOT__peg_._1291 or 1597__SBML_DOTqSBML_DOT__peg_._1291.
- H2O + NAD + IMP <=> NADH + H+ + XMP in the cytosol. IMP:NAD+ oxidoreductase (EC 1.1.1.205), encoded by 1597__SBML_DOTqSBML_DOT__peg_._226.
- ATP + H+ + GMP <=> ADP + GDP in the cytosol. ATP:GMP phosphotransferase (EC 2.7.4.8), encoded by 1597__SBML_DOTqSBML_DOT__peg_._2045 or 1597__SBML_DOTqSBML_DOT__peg_._2045.
- Phosphate + Deoxyguanosine <=> Guanine + deoxyribose-1-phosphate in the cytosol. Deoxyguanosine:orthophosphate ribosyltransferase (EC 2.4.2.1, 2.4.2.4), encoded by 1597__SBML_DOTqSBML_DOT__peg_._291.
- H2O + H+ + Guanine => NH3 + XAN in the cytosol. Guanine aminohydrolase (EC 3.5.4.3), encoded by 1597__SBML_DOTqSBML_DOT__peg_._1378 or 1597__SBML_DOTqSBML_DOT__peg_._2485.
- PRPP + XAN => PPi + H+ + XMP in the cytosol. XMP:pyrophosphate phosphoribosyltransferase (EC 2.4.2.22, 2.4.2.8), encoded by 1597__SBML_DOTqSBML_DOT__peg_._2792 or 1597__SBML_DOTqSBML_DOT__peg_._1288.
- Phosphate + Xanthosine <=> XAN + Ribose 1-phosphate in the cytosol. Xanthosine:orthophosphate ribosyltransferase (EC 2.4.2.-, 2.4.2.1), encoded by 1597__SBML_DOTqSBML_DOT__peg_._291.
- Phosphate + Inosine <=> HYXN + Ribose 1-phosphate in the cytosol. inosine:phosphate alpha-D-ribosyltransferase (EC 2.4.2.1, 2.4.2.15), encoded by 1597__SBML_DOTqSBML_DOT__peg_._291.
- PRPP + HYXN => PPi + H+ + IMP in the cytosol. IMP:diphosphate phospho-D-ribosyltransferase (EC 2.4.2.8), encoded by 1597__SBML_DOTqSBML_DOT__peg_._2792.
- Phosphate + Deoxyinosine <=> HYXN + deoxyribose-1-phosphate in the cytosol. Deoxyinosine:orthophosphate ribosyltransferase (EC 2.4.2.1, 2.4.2.4), encoded by 1597__SBML_DOTqSBML_DOT__peg_._291.
- Phosphate + Deoxyadenosine <=> Adenine + deoxyribose-1-phosphate in the cytosol. Deoxyadenosine:orthophosphate ribosyltransferase (EC 2.4.2.1), encoded by 1597__SBML_DOTqSBML_DOT__peg_._291.
- PRPP + Adenine => PPi + AMP + H+ in the cytosol. AMP:diphosphate phospho-D-ribosyltransferase (EC 2.4.2.7, 2.4.2.8), encoded by 1597__SBML_DOTqSBML_DOT__peg_._1969.
- Phosphate + Adenosine <=> Adenine + Ribose 1-phosphate in the cytosol. Adenosine:phosphate alpha-D-ribosyltransferase (EC 2.4.2.1), encoded by 1597__SBML_DOTqSBML_DOT__peg_._291.
- Phosphate + Urate-3-ribonucleoside <=> Urate + Ribose 1-phosphate in the cytosol. urate-3-ribonucleoside:phosphate D-ribosyltransferase (EC 2.4.2.16), encoded by 1597__SBML_DOTqSBML_DOT__peg_._2484.
- ATP + L-Aspartate + 5'-Phosphoribosyl-4-carboxy-5-aminoimidazole => ADP + Phosphate + H+ + SAICAR in the cytosol. 1-(5-Phosphoribosyl)-5-amino-4-carboxyimidazole:L-aspartate ligase (ADP-forming) (EC 6.3.2.6), encoded by 1597__SBML_DOTqSBML_DOT__peg_._2174 or 1597__SBML_DOTqSBML_DOT__peg_._2169.
- ATP + IDP <=> ADP + ITP in the cytosol. ATP:IDP phosphotransferase (EC 2.7.4.6), encoded by 1597__SBML_DOTqSBML_DOT__peg_._931.
- H2O + ADPribose => AMP + 2 H+ + ribose-5-phosphate in the cytosol. ADPribose ribophosphohydrolase (EC 3.6.1.-, 3.6.1.13, 3.6.1.21), encoded by 1597__SBML_DOTqSBML_DOT__peg_._1642 or 1597__SBML_DOTqSBML_DOT__peg_._1800.
- ATP + Deoxyadenosine <=> ADP + H+ + dAMP in the cytosol. ATP:deoxyadenosine 5'-phosphotransferase (EC 2.7.1.76), encoded by 1597__SBML_DOTqSBML_DOT__peg_._1450 and 1597__SBML_DOTqSBML_DOT__peg_._1450.
- ATP + H+ + dAMP <=> ADP + dADP in the cytosol. ATP:dAMP phosphotransferase (EC 2.7.4.11, 2.7.4.3), encoded by 1597__SBML_DOTqSBML_DOT__peg_._2743.
- ATP + dADP <=> ADP + dATP in the cytosol. ATP:dADP phosphotransferase (EC 2.7.4.6), encoded by 1597__SBML_DOTqSBML_DOT__peg_._931.
- ADP + trdrd => H2O + dADP + trdox in the cytosol. 2'-Deoxyadenosine 5'-diphosphate:oxidized-thioredoxin 2'-oxidoreductase (EC 1.17.4.1), encoded by (1597__SBML_DOTqSBML_DOT__peg_._1833 or 1597__SBML_DOTqSBML_DOT__peg_._711) and (1597__SBML_DOTqSBML_DOT__peg_._1834 or 1597__SBML_DOTqSBML_DOT__peg_._712) and (1597__SBML_DOTqSBML_DOT__peg_._713 or 1597__SBML_DOTqSBML_DOT__peg_._940).
- ATP + GTP <=> AMP + 2 H+ + Guanosine 5'-triphosphate,3'-diphosphate in the cytosol. ATP:GTP 3'-diphosphotransferase (EC 2.7.6.5), encoded by 1597__SBML_DOTqSBML_DOT__peg_._1942 or 1597__SBML_DOTqSBML_DOT__peg_._1053.
- ATP => PPi + H+ + cAMP in the cytosol. ATP diphosphate-lyase (cyclizing; 3',5'-cyclic-AMP-forming) (EC 4.6.1.1), encoded by 1597__SBML_DOTqSBML_DOT__peg_._1052 or 1597__SBML_DOTqSBML_DOT__peg_._1052.
- H2O + 2',3'-Cyclic AMP => H+ + 3'-AMP in the cytosol. 2',3'-Cyclic AMP 3'-nucleotidohydrolase (EC 3.1.4.16), encoded by 1597__SBML_DOTqSBML_DOT__peg_._1714.
- H2O + 2',3'-Cyclic GMP => H+ + Gp in the cytosol. 2',3'-Cyclic GMP 3'-nucleotidohydrolase (EC 3.1.4.16), encoded by 1597__SBML_DOTqSBML_DOT__peg_._1714.
- ATP + Adenosine <=> ADP + AMP + H+ in the cytosol. ATP:adenosine 5'-phosphotransferase (EC 2.7.1.20, 2.7.1.74), encoded by 1597__SBML_DOTqSBML_DOT__peg_._2123.
- GDP + trdrd => H2O + dGDP + trdox in the cytosol. 2'-Deoxyguanosine 5'-diphosphate:oxidized-thioredoxin 2'-oxidoreductase (EC 1.17.4.1), encoded by (1597__SBML_DOTqSBML_DOT__peg_._1833 or 1597__SBML_DOTqSBML_DOT__peg_._711) and (1597__SBML_DOTqSBML_DOT__peg_._1834 or 1597__SBML_DOTqSBML_DOT__peg_._712) and (1597__SBML_DOTqSBML_DOT__peg_._713 or 1597__SBML_DOTqSBML_DOT__peg_._940).
- H2O + 5-Hydroxyisourate => H+ + 5-Hydroxy-2-oxo-4-ureido-2,5-dihydro-1H-imidazole-5-carboxylate in the cytosol. 5-Hydroxyisourate amidohydrolase (EC 3.5.2.17), encoded by 1597__SBML_DOTqSBML_DOT__peg_._1817.
- 5-Hydroxy-2-oxo-4-ureido-2,5-dihydro-1H-imidazole-5-carboxylate => CO2 + (R)-Allantoin in the cytosol. rxn04457, no gene assigned.
- H2O + H+ + Deoxyadenosine => NH3 + Deoxyinosine in the cytosol. Deoxyadenosine aminohydrolase (EC 3.5.4.4), encoded by 1597__SBML_DOTqSBML_DOT__peg_._2485.
- H2O + H+ + Adenosine => NH3 + Inosine in the cytosol. Adenosine aminohydrolase (EC 3.5.4.4), encoded by 1597__SBML_DOTqSBML_DOT__peg_._2485.
- ATP + trdrd => H2O + dATP + trdox in the cytosol. 2'-Deoxyadenosine 5'-triphosphate:oxydized-thioredoxin 2'-oxidoreductase (EC 1.17.4.2), encoded by 1597__SBML_DOTqSBML_DOT__peg_._103.

Genes: 1597__SBML_DOTqSBML_DOT__peg_._2792, 1597__SBML_DOTqSBML_DOT__peg_._2401, 1597__SBML_DOTqSBML_DOT__peg_._2896, 1597__SBML_DOTqSBML_DOT__peg_._291, 1597__SBML_DOTqSBML_DOT__peg_._1291, 1597__SBML_DOTqSBML_DOT__peg_._1942, 1597__SBML_DOTqSBML_DOT__peg_._1062, 1597__SBML_DOTqSBML_DOT__peg_._2743, 1597__SBML_DOTqSBML_DOT__peg_._103, 1597__SBML_DOTqSBML_DOT__peg_._1450, 1597__SBML_DOTqSBML_DOT__peg_._1969, 1597__SBML_DOTqSBML_DOT__peg_._2170, 1597__SBML_DOTqSBML_DOT__peg_._49, 1597__SBML_DOTqSBML_DOT__peg_._931, 1597__SBML_DOTqSBML_DOT__peg_._92, 1597__SBML_DOTqSBML_DOT__peg_._2045, 1597__SBML_DOTqSBML_DOT__peg_._2174, 1597__SBML_DOTqSBML_DOT__peg_._2169, 1597__SBML_DOTqSBML_DOT__peg_._1288, 1597__SBML_DOTqSBML_DOT__peg_._2167, 1597__SBML_DOTqSBML_DOT__peg_._1642, 1597__SBML_DOTqSBML_DOT__peg_._1800, 1597__SBML_DOTqSBML_DOT__peg_._2166, 1597__SBML_DOTqSBML_DOT__peg_._2484, 1597__SBML_DOTqSBML_DOT__peg_._1833, 1597__SBML_DOTqSBML_DOT__peg_._711, 1597__SBML_DOTqSBML_DOT__peg_._1834, 1597__SBML_DOTqSBML_DOT__peg_._712, 1597__SBML_DOTqSBML_DOT__peg_._713, 1597__SBML_DOTqSBML_DOT__peg_._940, 1597__SBML_DOTqSBML_DOT__peg_._1053, 1597__SBML_DOTqSBML_DOT__peg_._1052, 1597__SBML_DOTqSBML_DOT__peg_._1714, 1597__SBML_DOTqSBML_DOT__peg_._226, 1597__SBML_DOTqSBML_DOT__peg_._2171, 1597__SBML_DOTqSBML_DOT__peg_._2172, 1597__SBML_DOTqSBML_DOT__peg_._2173, 1597__SBML_DOTqSBML_DOT__peg_._2123, 1597__SBML_DOTqSBML_DOT__peg_._1817, 1597__SBML_DOTqSBML_DOT__peg_._1378, 1597__SBML_DOTqSBML_DOT__peg_._2485, 1597__SBML_DOTqSBML_DOT__peg_._2168

Subsystem: Purine metabolism